One subsystem of AGORA2 Haemophilus influenzae RdAW, a genome-scale metabolic model of Haemophilus influenzae RdAW, version 2.01: 146 reactions and 100 genes.
Reactions are grouped by the subsystem they have in other AGORA2 strains.

- ATP + H2O => ADP + H+ + phosphate in the cytoplasm. Demand for ATP, Cytosolic, no gene assigned.
- => DNA replication in the cytoplasm. DNA replication, encoded by HICG_RS01835 and HICG_RS06180 and HICG_RS01905 and HICG_RS02885 and unknown genes and HICG_RS08545 and HICG_RS07280 and HICG_RS03425 and unknown genes and HICG_RS07640 and unknown gene and HICG_RS06790 and HICG_RS06185 and HICG_RS07275 and HICG_RS03770 and HICG_RS02065 and HICG_RS05355 and HICG_RS02235 and HICG_RS02715.
- => Protein biosynthesis in the cytoplasm. Protein biosynthesis, encoded by HICG_RS08265 and HICG_RS00580 and HICG_RS03200 and (HICG_RS06465 or HICG_RS01165) and HICG_RS02890 and HICG_RS04825 and HICG_RS08275 and HICG_RS08285 and HICG_RS08245 and HICG_RS08255 and HICG_RS08340 and HICG_RS03185 and HICG_RS08335 and HICG_RS05835 and HICG_RS08345 and HICG_RS03555 and HICG_RS08310 and HICG_RS07490 and HICG_RS07255 and HICG_RS08220 and HICG_RS08235 and HICG_RS02965 and HICG_RS04155 and HICG_RS01125 and HICG_RS02825 and HICG_RS07615 and HICG_RS03915 and HICG_RS08330 and HICG_RS07420 and HICG_RS07845 and HICG_RS08290 and HICG_RS07650 and unknown gene and HICG_RS08325 and HICG_RS04910 and HICG_RS08355 and HICG_RS07690 and HICG_RS07435 and HICG_RS07630 and HICG_RS08260 and HICG_RS08350 and HICG_RS00865 and HICG_RS08315 and HICG_RS00155 and HICG_RS02820 and HICG_RS04160 and HICG_RS08270 and HICG_RS07495 and unknown gene and HICG_RS08300 and HICG_RS00800 and unknown gene and HICG_RS01040 and HICG_RS01090 and HICG_RS08295 and HICG_RS00870 and HICG_RS02810 and HICG_RS08280 and HICG_RS00575 and HICG_RS08240 and HICG_RS01085 and HICG_RS05095 and HICG_RS05955 and HICG_RS02985 and HICG_RS02350 and HICG_RS08455 and HICG_RS08320 and HICG_RS08305 and HICG_RS01730 and HICG_RS07850 and HICG_RS00850 and HICG_RS08165 and HICG_RS0108865 and HICG_RS08230 and HICG_RS03780 and unknown gene and HICG_RS04660.
- => RNA transcription in the cytoplasm. RNA transcription, encoded by HICG_RS02880 and HICG_RS08225 and HICG_RS05855 and HICG_RS05635 and HICG_RS02970 and unknown gene and HICG_RS04335 and HICG_RS00765 and unknown gene and HICG_RS06155 and HICG_RS07250 and HICG_RS03190 and unknown gene.
Boundary reactions, cytoplasm, leaves the system: 4-Hydroxy-benzyl alcohol; 5-deoxyribose; 5-Methylthio-D-ribose; S-Adenosyl-4-methylthio-2-oxobutanoate; glycolaldehyde; Sodium; Biotin; 5-Deoxyadenosine.
Boundary reactions, cytoplasm, both ways: 4,5-dihydroxy-2,3-pentanedione; Produced biomass; Peptidoglycan polymer (n-1 subunits); Sulfur.
Boundary reactions, extracellular, both ways: meso-2,6-Diaminoheptanedioate; 2-Demethylmenaquinone 8; L-dopa; 4-Aminobenzoate; 5-Fluorouracil; Acetate; Acetoacetate; N-acetyl-D-glucosamine; N-acetylneuraminate; Adenine; L-alanine; L-alanyl-L-aspartate; L-alanyl-L-glutamine; L-alanyl-L-glutamate; L-alanylglycine; L-alanyl-L-histidine; L-alanyl-L-leucine; L-alanyl-L-threonine; Arbutin; L-arginine; L-asparagine; L-aspartate; Butyrate; calcium(2+); L-cysteinylglycine; Choline; Chloride; Carbon dioxide; Co2+; Cu2+; L-cysteine; Gemcitabine; 2,2-Difluorodeoxyuridine; Dimethyl sulfide; Dimethyl sulfoxide; Dopamine; 2-deoxy-D-ribose; 5-Fluorocytosine; Fe2+; Fe3+; Folate; Formate; D-Fructose; Fumarate; D-Galactose; galactitol; D-Glucosamine; glycolaldehyde; D-glucose; L-glutamine; L-glutamate; Glycine; Glycyl-L-asparagine; Glycyl-L-aspartate; Glycerol; Glycerol 3-phosphate; Gly-Cys; Glycyl-L-glutamine; Glycyl-L-glutamate; Glycylleucine; Glycyl-L-methionine; Glycylphenylalanine; Glycylproline; Glycyl-L-tyrosine; proton; Water; Hydrogen sulfide; Hexadecanoate (n-C16:0); L-histidine; L-isoleucine; Inosine; potassium; D-lactate; L-lactate; L-leucine; L-malate; Maltose; D-Mannose; methanol; D-Methionine; L-methionine; L-methionyl-L-alanine; L-methionine-R-sulfoxide; L-Methionine Sulfoxide; magnesium; Mn2+; D-Mannitol; Menaquinone 8; Sodium; Nicotinate; Nicotinamide; Ammonium; NMN; Nitrite; Nitrate; O2; octadecanoate (n-C18:0); Ornithine; L-phenylalanine; Protoheme; hydrogenphosphate; Pimelate; (R)-Pantothenate; Diphosphate; Phenylpropanoate; L-proline; Putrescine; Pyruvate; D-ribose; Riboflavin; Salicin; D-glucitol; L-serine; Siroheme; sulfate; Spermidine; Succinate; Sucrose; Thiamin; trimethylamine; Trimethylamine N-oxide; Trehalose; L-tryptophan; tetradecanoate (n-C14:0); L-tyrosine; uracil; Urea; L-valine; aldehydo-D-xylose; Zinc.

Genes: HICG_RS01835, HICG_RS06180, HICG_RS01905, HICG_RS02885, HICG_RS08545, HICG_RS07280, HICG_RS03425, HICG_RS07640, HICG_RS06790, HICG_RS06185, HICG_RS07275, HICG_RS03770, HICG_RS02065, HICG_RS05355, HICG_RS02235, HICG_RS02715, HICG_RS08265, HICG_RS00580, HICG_RS03200, HICG_RS06465, HICG_RS01165, HICG_RS02890, HICG_RS04825, HICG_RS08275, HICG_RS08285, HICG_RS08245, HICG_RS08255, HICG_RS08340, HICG_RS03185, HICG_RS08335, HICG_RS05835, HICG_RS08345, HICG_RS03555, HICG_RS08310, HICG_RS07490, HICG_RS07255, HICG_RS08220, HICG_RS08235, HICG_RS02965, HICG_RS04155, HICG_RS01125, HICG_RS02825, HICG_RS07615, HICG_RS03915, HICG_RS08330, HICG_RS07420, HICG_RS07845, HICG_RS08290, HICG_RS07650, HICG_RS08325, HICG_RS04910, HICG_RS08355, HICG_RS07690, HICG_RS07435, HICG_RS07630, HICG_RS08260, HICG_RS08350, HICG_RS00865, HICG_RS08315, HICG_RS00155, HICG_RS02820, HICG_RS04160, HICG_RS08270, HICG_RS07495, HICG_RS08300, HICG_RS00800, HICG_RS01040, HICG_RS01090, HICG_RS08295, HICG_RS00870, HICG_RS02810, HICG_RS08280, HICG_RS00575, HICG_RS08240, HICG_RS01085, HICG_RS05095, HICG_RS05955, HICG_RS02985, HICG_RS02350, HICG_RS08455, HICG_RS08320, HICG_RS08305, HICG_RS01730, HICG_RS07850, HICG_RS00850, HICG_RS08165, HICG_RS0108865, HICG_RS08230, HICG_RS03780, HICG_RS04660, HICG_RS02880, HICG_RS08225, HICG_RS05855, HICG_RS05635, HICG_RS02970, HICG_RS04335, HICG_RS00765, HICG_RS06155, HICG_RS07250, HICG_RS03190

Subsystem: Exchange/demand reaction